# Cardiolipin Biosynthesis CL(18:1(9Z)/16:1(9Z)/20:5(5Z,8Z,11Z,14Z,17Z)/20:3(11Z,14Z,17Z)) (SMP0652463)

Organism: Rattus norvegicus
Category: Metabolite Pathway / Metabolic

## Summary
Cardiolipin (CL) is an important component of the inner mitochondrial membrane where it constitutes about 20% of the total lipid composition. It is essential for the optimal function of numerous enzymes that are involved in mitochondrial energy metabolism (Wikipedia). Cardiolipin biosynthesis occurs mainly in the mitochondria, but there also exists an alternative synthesis route for CDP-diacylglycerol that takes place in the endoplasmic reticulum. This second route may supplement this pathway. All membrane-localized enzymes are coloured dark green in the image. First, dihydroxyacetone phosphate (or glycerone phosphate) from glycolysis is used by the cytosolic enzyme glycerol-3-phosphate dehydrogenase [NAD(+)] to synthesize sn-glycerol 3-phosphate. Second, the mitochondrial outer membrane enzyme glycerol-3-phosphate acyltransferase esterifies an acyl-group to the sn-1 position of sn-glycerol 3-phosphate to form 1-acyl-sn-glycerol 3-phosphate (lysophosphatidic acid or LPA). Third, the enzyme 1-acyl-sn-glycerol-3-phosphate acyltransferase converts LPA into phosphatidic acid (PA or 1,2-diacyl-sn-glycerol 3-phosphate) by esterifying an acyl-group to the sn-2 position of the glycerol backbone. PA is then transferred to the inner mitochondrial membrane to continue cardiolipin synthesis. Fourth, magnesium-dependent phosphatidate cytidylyltransferase catalyzes the conversion of PA into CDP-diacylglycerol. Fifth, CDP-diacylglycerol--glycerol-3-phosphate 3-phosphatidyltransferase synthesizes phosphatidylglycerophosphate (PGP). Sixth, phosphatidylglycerophosphatase and protein-tyrosine phosphatase dephosphorylates PGP to form phosphatidylglycerol (PG). Last, cardiolipin synthase catalyzes the synthesis of cardiolipin by transferring a phosphatidyl group from a second CDP-diacylglycerol to PG. It requires a divalent metal cation cofactor.

## References
PMID 15057822, PMID 22673903, PMID 15489334, PMID 15632090